A KEGG organism pathway
Organism: Chlamydia trachomatis L2b/Ams5 (Prokaryotes > Bacteria > Chlamydiota > Chlamydia)
Genes are placed on KEGG's reference pathway by orthology. The organism may not use every step.

[Reactions]
  L-Aspartate => 4-Phospho-L-aspartate. ATP + L-Aspartate <=> ADP + 4-Phospho-L-aspartate (R00480, EC 2.7.2.4). Catalysed by aspartate kinase: L2BAMS5_00376.
  Pyruvate + L-Aspartate 4-semialdehyde => (2S,4S)-4-Hydroxy-2,3,4,5-tetrahydrodipicolinate. L-Aspartate 4-semialdehyde + Pyruvate <=> (2S,4S)-4-Hydroxy-2,3,4,5-tetrahydrodipicolinate + H2O (R10147, EC 4.3.3.7). Catalysed by 4-hydroxy-tetrahydrodipicolinate synthase: L2BAMS5_00375.
  (2S,4S)-4-Hydroxy-2,3,4,5-tetrahydrodipicolinate => 2,3,4,5-Tetrahydrodipicolinate. 2,3,4,5-Tetrahydrodipicolinate + NAD+ + H2O <=> (2S,4S)-4-Hydroxy-2,3,4,5-tetrahydrodipicolinate + NADH + H+ (R04198, EC 1.17.1.8). Catalysed by 4-hydroxy-tetrahydrodipicolinate reductase: L2BAMS5_00378.
  (2S,4S)-4-Hydroxy-2,3,4,5-tetrahydrodipicolinate => 2,3,4,5-Tetrahydrodipicolinate. 2,3,4,5-Tetrahydrodipicolinate + NADP+ + H2O <=> (2S,4S)-4-Hydroxy-2,3,4,5-tetrahydrodipicolinate + NADPH + H+ (R04199, EC 1.17.1.8). Catalysed by 4-hydroxy-tetrahydrodipicolinate reductase: L2BAMS5_00378.

[Other genes on the map]
  L2BAMS5_00377: aspartate-semialdehyde dehydrogenase [K00133; EC 1.2.1.11]

This pathway is Monobactam biosynthesis - Chlamydia trachomatis L2b/Ams5.
KEGG pathway ctlz00261
Class: Metabolism > Biosynthesis of other secondary metabolites
